Uracil Degradation III (PW686020)

Organism: Stenotrophomonas maltophilia D457
Category: Metabolic
Propagated by homology from PW002026

Summary
Uracil is a pyrimidine nucleobase found in RNA, and can be used as a source of nitrogen for E. coli. There are at least three pathways through which uracil is degraded. This one begins with uracil, which originates from purine degradation. The putative monooxygenase enzyme rutA catalyzes the breakdown of uracil into peroxyaminoacrylate, using FMNH2 as a cofactor. Peroxyaminoacrylate is then broken down into both carbamic acid and 3-aminoacrylate following the addition of a water molecule by the putative isochorismatase family protein rutB. Carbamic acid can then spontaneously, with the addition of a hydrogen ion, split into an ammonium ion and a molecule of carbon dioxide. 3-aminoacrylate, on the other hand, is catalyzed by the UPF0076 protein rutC to form 2-aminoacrylic acid. This compound enters into a reaction catalyzed by protein rutD, which adds a water molecule and hydrogen ion and forms malonic semialdehyde with ammonium being a byproduct. Finally, the putative NADH dehydrogenase/NAD(P)H nitroreductase rutE complex converts malonic semialdehyde into hydroxypropionic acid, which is then used to form other necessary chemicals. The ammonium ions produced will be the important source of nitrogen for the bacteria.